AGORA2 Bacillus cereus VD107: Fluorobenzoate degradation
Organism: Bacillus cereus VD107
3 reactions and 1 gene.

reaction | equation | compartment | EC | gene rule | PMID
3-fluorocyclohexadiene-cis,cis-1,2-diol-1-carboxylate:NAD+oxidoreductase (decarboxylating) | 3-Fluorocyclohexadiene-cis,cis-1,2-diol-1-carboxylate + NAD+ → 3-Fluorocatechol + CO2 + NADH | cytosol | - | WP_002171886.1 | -
4-fluorocyclohexadiene-cis,cis-1,2-diol-1-carboxylate:NAD+oxidoreductase (decarboxylating) | 4-Fluorocyclohexadiene-cis,cis-1,2-diol-1-carboxylate + NAD+ ⇌ 4-Fluorocatechol + CO2 + NADH | cytosol | - | WP_002171886.1 | -
5-Fluorocyclohexadiene-cis,cis-1,2-diol-1-carboxylate:NAD+oxidoreductase (decarboxylating) | 5-Fluorocyclohexadiene-cis,cis-1,2-diol-1-carboxylate + NAD+ ⇌ 4-Fluorocatechol + CO2 + NADH | cytosol | - | WP_002171886.1 | -